A KEGG organism pathway
Organism: Paracoccus fistulariae (Prokaryotes > Bacteria > Alphaproteobacteria > Paracoccus)
Derived from the reference map by orthology, which does not show that the pathway is active here.
Only part of this genome's gene assignments is listed here. (part 1 of 2)

Reaction sequence 1 (genes listed for only part of it)
(1) Pyruvate <=> (S)-2-Acetolactate. (S)-2-Acetolactate + CO2 <=> 2 Pyruvate (R00226, EC 2.2.1.6). Catalysed by acetolactate synthase I/III small subunit: ilvN (JHX87_07440).
(2) (S)-2-Acetolactate <=> 3-Hydroxy-3-methyl-2-oxobutanoic acid (R05071, EC 1.1.1.86). Catalysed by ketol-acid reductoisomerase: ilvC (JHX87_10450).
(3) 3-Hydroxy-3-methyl-2-oxobutanoic acid <=> (R)-2,3-Dihydroxy-3-methylbutanoate. (R)-2,3-Dihydroxy-3-methylbutanoate + NADP+ <=> 3-Hydroxy-3-methyl-2-oxobutanoic acid + NADPH + H+ (R04440, EC 1.1.1.86). Catalysed by ketol-acid reductoisomerase: ilvC.
Alternative to steps 2-3: (S)-2-Acetolactate => (R)-2,3-Dihydroxy-3-methylbutanoate. (R)-2,3-Dihydroxy-3-methylbutanoate + NADP+ <=> (S)-2-Acetolactate + NADPH + H+ (R04439, EC 1.1.1.86). Catalysed by ketol-acid reductoisomerase: ilvC.
(4) (R)-2,3-Dihydroxy-3-methylbutanoate <=> 3-Methyl-2-oxobutanoic acid. (R)-2,3-Dihydroxy-3-methylbutanoate <=> 3-Methyl-2-oxobutanoic acid + H2O (R04441, EC 4.2.1.9). Catalysed by dihydroxy-acid dehydratase: ilvD (JHX87_10470).
(5) 3-Methyl-2-oxobutanoic acid <=> L-Valine. Reaction R01214.
(6) New starting compound: 2-Oxobutanoate <=> (S)-2-Aceto-2-hydroxybutanoate. Pyruvate + 2-Oxobutanoate <=> (S)-2-Aceto-2-hydroxybutanoate + CO2 (R08648, EC 2.2.1.6). Catalysed by acetolactate synthase I/III small subunit: ilvN.
(7) (S)-2-Aceto-2-hydroxybutanoate <=> (R)-3-Hydroxy-3-methyl-2-oxopentanoate (R05069, EC 1.1.1.86). Catalysed by ketol-acid reductoisomerase: ilvC.
(8) (R)-3-Hydroxy-3-methyl-2-oxopentanoate <=> (R)-2,3-Dihydroxy-3-methylpentanoate. (R)-2,3-Dihydroxy-3-methylpentanoate + NADP+ <=> (R)-3-Hydroxy-3-methyl-2-oxopentanoate + NADPH + H+ (R05068, EC 1.1.1.86). Catalysed by ketol-acid reductoisomerase: ilvC.
(9) (R)-2,3-Dihydroxy-3-methylpentanoate <=> (S)-3-Methyl-2-oxopentanoic acid. (R)-2,3-Dihydroxy-3-methylpentanoate <=> (S)-3-Methyl-2-oxopentanoic acid + H2O (R05070, EC 4.2.1.9). Catalysed by dihydroxy-acid dehydratase: ilvD.
(10) (S)-3-Methyl-2-oxopentanoic acid <=> L-Isoleucine. Reaction R02199.

Reaction sequence 2 (genes listed for only part of it)
(1) Phosphoenolpyruvate + D-Erythrose 4-phosphate <=> 2-Dehydro-3-deoxy-D-arabino-heptonate 7-phosphate. Reaction R01826.
(2) 2-Dehydro-3-deoxy-D-arabino-heptonate 7-phosphate <=> 3-Dehydroquinate. 2-Dehydro-3-deoxy-D-arabino-heptonate 7-phosphate <=> 3-Dehydroquinate + Orthophosphate (R03083, EC 4.2.3.4). Catalysed by 3-dehydroquinate synthase: JHX87_01545.
(3) 3-Dehydroquinate <=> 3-Dehydroshikimate. 3-Dehydroquinate <=> 3-Dehydroshikimate + H2O (R03084, EC 4.2.1.10). Catalysed by 3-dehydroquinate dehydratase II: aroQ (JHX87_10760).
(4) 3-Dehydroshikimate <=> Shikimate. Reaction R02413.
(5) Shikimate <=> Shikimate 3-phosphate. Reaction R02412.
(6) Shikimate 3-phosphate <=> 5-O-(1-Carboxyvinyl)-3-phosphoshikimate. Phosphoenolpyruvate + Shikimate 3-phosphate <=> Orthophosphate + 5-O-(1-Carboxyvinyl)-3-phosphoshikimate (R03460, EC 2.5.1.19). Catalysed by 3-phosphoshikimate 1-carboxyvinyltransferase: aroA (JHX87_17215).
(7) 5-O-(1-Carboxyvinyl)-3-phosphoshikimate <=> Chorismate. 5-O-(1-Carboxyvinyl)-3-phosphoshikimate <=> Chorismate + Orthophosphate (R01714, EC 4.2.3.5). Catalysed by chorismate synthase: aroC (JHX87_12930).

Reaction sequence 3
(1) 3-Methyl-2-oxobutanoic acid + Acetyl-CoA <=> alpha-Isopropylmalate. alpha-Isopropylmalate + CoA <=> Acetyl-CoA + 3-Methyl-2-oxobutanoic acid + H2O (R01213, EC 2.3.3.13). Catalysed by 2-isopropylmalate synthase: JHX87_14755.
(2) alpha-Isopropylmalate <=> (2R,3S)-3-Isopropylmalate. alpha-Isopropylmalate <=> 2-Isopropylmaleate + H2O (R03968, EC 4.2.1.33). Catalysed by 3-isopropylmalate/(R)-2-methylmalate dehydratase large subunit: leuC (JHX87_09405); 3-isopropylmalate/(R)-2-methylmalate dehydratase small subunit: leuD (JHX87_09415). Then: (2R,3S)-3-Isopropylmalate <=> 2-Isopropylmaleate + H2O (R04001, EC 4.2.1.33). Catalysed by 3-isopropylmalate/(R)-2-methylmalate dehydratase large subunit: leuC; 3-isopropylmalate/(R)-2-methylmalate dehydratase small subunit: leuD.
(3) (2R,3S)-3-Isopropylmalate => 4-Methyl-2-oxopentanoate. (2R,3S)-3-Isopropylmalate + NAD+ <=> (2S)-2-Isopropyl-3-oxosuccinate + NADH + H+ (R04426, EC 1.1.1.85). Catalysed by 3-isopropylmalate dehydrogenase: leuB (JHX87_12725). Then: 4-Methyl-2-oxopentanoate + CO2 <=> (2S)-2-Isopropyl-3-oxosuccinate (R01652). Non-enzymatic.

Reaction sequence 4
(1) D-Glucose 1-phosphate <=> dTDP-glucose. dTTP + D-Glucose 1-phosphate <=> Diphosphate + dTDP-glucose (R02328, EC 2.7.7.24). Catalysed by glucose-1-phosphate thymidylyltransferase: rfbA (JHX87_13275).
(2) dTDP-glucose <=> dTDP-4-oxo-6-deoxy-D-glucose. dTDP-glucose <=> dTDP-4-oxo-6-deoxy-D-glucose + H2O (R06513, EC 4.2.1.46). Catalysed by dTDP-glucose 4,6-dehydratase: rfbB (JHX87_13265).
(3) dTDP-4-oxo-6-deoxy-D-glucose <=> dTDP-4-dehydro-beta-L-rhamnose (R06514, EC 5.1.3.13). Catalysed by dTDP-4-dehydrorhamnose 3,5-epimerase: rfbC (JHX87_13260).
(4) dTDP-4-dehydro-beta-L-rhamnose <=> dTDP-L-rhamnose. dTDP-L-rhamnose + NADP+ <=> dTDP-4-dehydro-beta-L-rhamnose + NADPH + H+ (R02777, EC 1.1.1.133). Catalysed by dTDP-4-dehydrorhamnose reductase: rfbD (JHX87_13270).

Reaction sequence 5 (genes listed for only part of it)
(1) Chorismate <=> Anthranilate. Reaction R00985 or R00986.
(2) Anthranilate <=> N-(5-Phospho-D-ribosyl)anthranilate. N-(5-Phospho-D-ribosyl)anthranilate + Diphosphate <=> Anthranilate + 5-Phospho-alpha-D-ribose 1-diphosphate (R01073, EC 2.4.2.18). Catalysed by anthranilate phosphoribosyltransferase: trpD (JHX87_00955).
(3) N-(5-Phospho-D-ribosyl)anthranilate <=> 1-(2-Carboxyphenylamino)-1-deoxy-D-ribulose 5-phosphate. Reaction R03509.
(4) 1-(2-Carboxyphenylamino)-1-deoxy-D-ribulose 5-phosphate <=> Indoleglycerol phosphate. 1-(2-Carboxyphenylamino)-1-deoxy-D-ribulose 5-phosphate <=> Indoleglycerol phosphate + CO2 + H2O (R03508, EC 4.1.1.48). Catalysed by indole-3-glycerol phosphate synthase: trpC (JHX87_00880).
(5) Indoleglycerol phosphate <=> L-Tryptophan. L-Serine + Indoleglycerol phosphate <=> L-Tryptophan + D-Glyceraldehyde 3-phosphate + H2O (R02722, EC 4.2.1.20). Catalysed by tryptophan synthase alpha chain: JHX87_02055; tryptophan synthase beta chain: trpB (JHX87_03765).

Reaction sequence 6 (genes listed for only part of it)
(1) 5-Phospho-alpha-D-ribose 1-diphosphate <=> 1-(5-Phospho-D-ribosyl)-ATP. Reaction R01071.
(2) 1-(5-Phospho-D-ribosyl)-ATP <=> Phosphoribosyl-AMP. Reaction R04035.
(3) Phosphoribosyl-AMP <=> 5-(5-Phospho-D-ribosylaminoformimino)-1-(5-phosphoribosyl)-imidazole-4-carboxamide. Phosphoribosyl-AMP + H2O <=> 5-(5-Phospho-D-ribosylaminoformimino)-1-(5-phosphoribosyl)-imidazole-4-carboxamide (R04037, EC 3.5.4.19). Catalysed by phosphoribosyl-AMP cyclohydrolase: hisI (JHX87_03315).
(4) 5-(5-Phospho-D-ribosylaminoformimino)-1-(5-phosphoribosyl)-imidazole-4-carboxamide <=> N-(5'-Phospho-D-1'-ribulosylformimino)-5-amino-1-(5''-phospho-D-ribosyl)-4-imidazolecarboxamide (R04640, EC 5.3.1.16). Catalysed by phosphoribosylformimino-5-aminoimidazole carboxamide ribotide isomerase: hisA (JHX87_01180).
(5) N-(5'-Phospho-D-1'-ribulosylformimino)-5-amino-1-(5''-phospho-D-ribosyl)-4-imidazolecarboxamide <=> D-erythro-1-(Imidazol-4-yl)glycerol 3-phosphate. N-(5'-Phospho-D-1'-ribulosylformimino)-5-amino-1-(5''-phospho-D-ribosyl)-4-imidazolecarboxamide + L-Glutamine <=> D-erythro-1-(Imidazol-4-yl)glycerol 3-phosphate + 1-(5'-Phosphoribosyl)-5-amino-4-imidazolecarboxamide + L-Glutamate (R04558, EC 4.3.2.10). Catalysed by imidazole glycerol-phosphate synthase subunit HisF: hisF (JHX87_03710); imidazole glycerol-phosphate synthase subunit HisH: hisH (JHX87_04425).
(6) D-erythro-1-(Imidazol-4-yl)glycerol 3-phosphate <=> 3-(Imidazol-4-yl)-2-oxopropyl phosphate. D-erythro-1-(Imidazol-4-yl)glycerol 3-phosphate <=> 3-(Imidazol-4-yl)-2-oxopropyl phosphate + H2O (R03457, EC 4.2.1.19). Catalysed by imidazoleglycerol-phosphate dehydratase: hisB (JHX87_04420).
(7) 3-(Imidazol-4-yl)-2-oxopropyl phosphate <=> L-Histidinol phosphate. Reaction R03243.
(8) L-Histidinol phosphate <=> L-Histidinol. Reaction R03013.
(9) L-Histidinol <=> L-Histidinal. L-Histidinol + NAD+ <=> L-Histidinal + NADH + H+ (R03012, EC 1.1.1.23). Catalysed by histidinol dehydrogenase: hisD (JHX87_17080).
(10) L-Histidinal <=> L-Histidine. L-Histidinal + H2O + NAD+ <=> L-Histidine + NADH + H+ (R01163, EC 1.1.1.23). Catalysed by histidinol dehydrogenase: hisD.

Reaction sequence 7 (genes listed for only part of it)
(1) Acetyl-CoA + Oxaloacetate <=> Citrate. Citrate + CoA <=> Acetyl-CoA + H2O + Oxaloacetate (R00351, EC 2.3.3.1). Catalysed by citrate synthase: JHX87_06605, JHX87_09790.
(2) Citrate <=> cis-Aconitate. Citrate <=> cis-Aconitate + H2O (R01325, EC 4.2.1.3). Catalysed by aconitate hydratase A / 2-methylisocitrate dehydratase: acnA (JHX87_07285).
(3) cis-Aconitate <=> Isocitrate. Isocitrate <=> cis-Aconitate + H2O (R01900, EC 4.2.1.3). Catalysed by aconitate hydratase A / 2-methylisocitrate dehydratase: acnA.
(4) Isocitrate <=> Glyoxylate. Reaction R00479.
(5) Acetyl-CoA + Glyoxylate <=> (S)-Malate. (S)-Malate + CoA <=> Acetyl-CoA + H2O + Glyoxylate (R00472, EC 2.3.3.9). Catalysed by malate synthase: JHX87_10955.
(6) (S)-Malate <=> Oxaloacetate. (S)-Malate + NAD+ <=> Oxaloacetate + NADH + H+ (R00342, EC 1.1.1.37). Catalysed by malate dehydrogenase: mdh (JHX87_05230).

Reaction sequence 8 (genes listed for only part of it)
(1) Glycine <=> 5-Aminolevulinate. Succinyl-CoA + Glycine <=> 5-Aminolevulinate + CoA + CO2 (R00830, EC 2.3.1.37). Catalysed by 5-aminolevulinate synthase: hemA (JHX87_05620).
(2) 5-Aminolevulinate <=> Porphobilinogen. 2 5-Aminolevulinate <=> Porphobilinogen + 2 H2O (R00036, EC 4.2.1.24). Catalysed by porphobilinogen synthase: hemB (JHX87_04590).
(3) Porphobilinogen <=> Hydroxymethylbilane. 4 Porphobilinogen + H2O <=> Hydroxymethylbilane + 4 Ammonia (R00084, EC 2.5.1.61). Catalysed by hydroxymethylbilane synthase: hemC (JHX87_00860).
(4) Hydroxymethylbilane <=> Uroporphyrinogen III. Hydroxymethylbilane <=> Uroporphyrinogen III + H2O (R03165, EC 4.2.1.75). Catalysed by uroporphyrinogen-III synthase: JHX87_07695.
(5) Uroporphyrinogen III <=> Coproporphyrinogen III. Reaction R03197.
(6) Coproporphyrinogen III <=> Protoporphyrinogen IX. Coproporphyrinogen III + Oxygen <=> Protoporphyrinogen IX + 2 CO2 + 2 H2O (R03220, EC 1.3.3.3). Catalysed by coproporphyrinogen III oxidase: hemF (JHX87_00835).
(7) Protoporphyrinogen IX <=> Protoporphyrin. Reaction R03222.
(8) Protoporphyrin <=> Heme. Reaction R00310.

Reaction sequence 9 (genes listed for only part of it)
(1) D-Glucose 1-phosphate <=> ADP-glucose. ATP + D-Glucose 1-phosphate <=> Diphosphate + ADP-glucose (R00948, EC 2.7.7.27). Catalysed by glucose-1-phosphate adenylyltransferase: glgC (JHX87_16555).
(2) ADP-glucose <=> Amylose. ADP-glucose + Amylose <=> ADP + Amylose (R02421, EC 2.4.1.21). Catalysed by starch synthase: glgA (JHX87_16560).
(3) Amylose <=> Starch (R02110, EC 2.4.1.18). Catalysed by 1,4-alpha-glucan branching enzyme: glgB (JHX87_16550).
(4) Starch <=> Maltodextrin. Starch + n H2O <=> (n+1) Maltodextrin (R11261, EC 3.2.1.68). Catalysed by isoamylase: glgX (JHX87_16565).
(5) Maltodextrin <=> 1-alpha-D-[(1->4)-alpha-D-Glucosyl](n-1)-alpha-D-glucopyranoside. Reaction R01824.
(6) 1-alpha-D-[(1->4)-alpha-D-Glucosyl](n-1)-alpha-D-glucopyranoside <=> alpha,alpha-Trehalose. Reaction R11256.

Reaction sequence 10 (genes listed for only part of it)
(1) Ammonia <=> L-Glutamine. ATP + L-Glutamate + Ammonia <=> ADP + Orthophosphate + L-Glutamine (R00253, EC 6.3.1.2). Catalysed by glutamine synthetase: JHX87_04755, glnA (JHX87_05820), JHX87_05905.
(2) L-Glutamine <=> Carbamoyl phosphate. 2 ATP + L-Glutamine + HCO3- + H2O <=> 2 ADP + Orthophosphate + L-Glutamate + Carbamoyl phosphate (R00575, EC 6.3.5.5). Catalysed by carbamoyl-phosphate synthase large subunit: carB (JHX87_13085); carbamoyl-phosphate synthase small subunit: carA (JHX87_07415).
(3) Carbamoyl phosphate <=> L-Citrulline. Carbamoyl phosphate + L-Ornithine <=> Orthophosphate + L-Citrulline (R01398, EC 2.1.3.3). Catalysed by ornithine carbamoyltransferase: argF (JHX87_15190).
(4) L-Citrulline <=> N-(L-Arginino)succinate. Reaction R01954.
(5) N-(L-Arginino)succinate <=> L-Arginine. N-(L-Arginino)succinate <=> Fumarate + L-Arginine (R01086, EC 4.3.2.1). Catalysed by argininosuccinate lyase: argH (JHX87_14295).
(6) L-Arginine <=> CO2 + Ammonia. Reaction R13308.

Reaction sequence 11 (genes listed for only part of it)
(1) Dimethylallyl diphosphate + Isopentenyl diphosphate <=> Geranyl diphosphate. Dimethylallyl diphosphate + Isopentenyl diphosphate <=> Diphosphate + Geranyl diphosphate (R01658, EC 2.5.1.1). Catalysed by farnesyl diphosphate synthase: JHX87_09495.
(2) Geranyl diphosphate + Isopentenyl diphosphate <=> trans,trans-Farnesyl diphosphate. Geranyl diphosphate + Isopentenyl diphosphate <=> Diphosphate + trans,trans-Farnesyl diphosphate (R02003, EC 2.5.1.10). Catalysed by farnesyl diphosphate synthase: JHX87_09495.
(3) trans,trans-Farnesyl diphosphate + Isopentenyl diphosphate <=> Geranylgeranyl diphosphate. Reaction R02061.

Further reactions
Acetyl-CoA <=> Acetoacetyl-CoA. 2 Acetyl-CoA <=> CoA + Acetoacetyl-CoA (R00238, EC 2.3.1.9). Catalysed by acetyl-CoA C-acetyltransferase: JHX87_01050, JHX87_04830, JHX87_06510, JHX87_11415, JHX87_14275.
2-Phosphoglycolate <=> Glycolate. 2-Phosphoglycolate + H2O <=> Glycolate + Orthophosphate (R01334, EC 3.1.3.18). Catalysed by phosphoglycolate phosphatase: gph (JHX87_03530), JHX87_04185, JHX87_15635.
Glycolate + Oxygen <=> Glyoxylate + Hydrogen peroxide (R00475, EC 1.1.3.15). Catalysed by glycolate dehydrogenase FAD-linked subunit: JHX87_18310; glycolate dehydrogenase FAD-binding subunit: JHX87_18315; glycolate dehydrogenase iron-sulfur subunit: glcF (JHX87_18320).
Glyoxylate + L-Glutamate <=> 2-Oxoglutarate + Glycine. Glycine + 2-Oxoglutarate <=> Glyoxylate + L-Glutamate (R00372, EC 2.6.1.44). Catalysed by alanine-glyoxylate transaminase / serine-glyoxylate transaminase / serine-pyruvate transaminase: JHX87_04035, JHX87_09555.
Glycine <=> L-Serine. 5,10-Methylenetetrahydrofolate + Glycine + H2O <=> Tetrahydrofolate + L-Serine (R00945, EC 2.1.2.1). Catalysed by glycine hydroxymethyltransferase: JHX87_05710.
L-Serine + Glyoxylate <=> Hydroxypyruvate + Glycine (R00588, EC 2.6.1.45). Catalysed by alanine-glyoxylate transaminase / serine-glyoxylate transaminase / serine-pyruvate transaminase: JHX87_04035, JHX87_09555.
Hydroxypyruvate <=> D-Glycerate. D-Glycerate + NAD+ <=> Hydroxypyruvate + NADH + H+ (R01388, EC 1.1.1.26, 1.1.1.81). Catalysed by glyoxylate reductase: JHX87_06140; glyoxylate/hydroxypyruvate reductase: JHX87_14785.
Hydroxypyruvate <=> D-Glycerate. D-Glycerate + NADP+ <=> Hydroxypyruvate + NADPH + H+ (R01392, EC 1.1.1.79, 1.1.1.81). Catalysed by glyoxylate/hydroxypyruvate reductase: JHX87_14785.
Glycine <=> Ammonia. Glycine + Tetrahydrofolate + NAD+ <=> 5,10-Methylenetetrahydrofolate + Ammonia + CO2 + NADH + H+ (R01221, EC 1.4.1.27). Catalysed by glycine cleavage system P protein (glycine dehydrogenase): gcvP (JHX87_12615); dihydrolipoyl dehydrogenase: lpdA (JHX87_04150), lpdA (JHX87_05285), lpdA (JHX87_06550); glycine cleavage system T protein (aminomethyltransferase): gcvT (JHX87_12625); glycine cleavage system H protein: gcvH (JHX87_12620).
GTP <=> 2,5-Diamino-6-(5-phospho-D-ribosylamino)pyrimidin-4(3H)-one. GTP + 4 H2O <=> Formate + 2,5-Diamino-6-(5-phospho-D-ribosylamino)pyrimidin-4(3H)-one + 2 Orthophosphate (R00425, EC 3.5.4.25). Catalysed by GTP cyclohydrolase II: ribA (JHX87_11495).
2,5-Diamino-6-(5-phospho-D-ribosylamino)pyrimidin-4(3H)-one <=> 5-Amino-6-(5'-phosphoribosylamino)uracil. 2,5-Diamino-6-(5-phospho-D-ribosylamino)pyrimidin-4(3H)-one + H2O <=> 5-Amino-6-(5'-phosphoribosylamino)uracil + Ammonia (R03459, EC 3.5.4.26). Catalysed by diaminohydroxyphosphoribosylaminopyrimidine deaminase / 5-amino-6-(5-phosphoribosylamino)uracil reductase: ribD (JHX87_03380).
5-Amino-6-(5'-phosphoribosylamino)uracil <=> 5-Amino-6-(5'-phospho-D-ribitylamino)uracil. 5-Amino-6-(5'-phospho-D-ribitylamino)uracil + NADP+ <=> 5-Amino-6-(5'-phosphoribosylamino)uracil + NADPH + H+ (R03458, EC 1.1.1.193). Catalysed by diaminohydroxyphosphoribosylaminopyrimidine deaminase / 5-amino-6-(5-phosphoribosylamino)uracil reductase: ribD.
Riboflavin <=> FMN. ATP + Riboflavin <=> ADP + FMN (R00549, EC 2.7.1.26). Catalysed by riboflavin kinase / FMN adenylyltransferase: JHX87_01710, JHX87_04710.
FMN <=> FAD. ATP + FMN <=> Diphosphate + FAD (R00161, EC 2.7.7.2). Catalysed by riboflavin kinase / FMN adenylyltransferase: JHX87_01710, JHX87_04710.
Demethylmenaquinol <=> Menaquinol. Demethylmenaquinol + S-Adenosyl-L-methionine <=> Menaquinol + S-Adenosyl-L-homocysteine (R09736, EC 2.1.1.163). Catalysed by demethylmenaquinone methyltransferase / 2-methoxy-6-polyprenyl-1,4-benzoquinol methylase: ubiE (JHX87_12525).
2-Polyprenyl-6-hydroxyphenol <=> 2-Polyprenyl-6-methoxyphenol. 2-Polyprenyl-6-hydroxyphenol + S-Adenosyl-L-methionine <=> 2-Polyprenyl-6-methoxyphenol + S-Adenosyl-L-homocysteine (R08769, EC 2.1.1.222). Catalysed by 2-polyprenyl-6-hydroxyphenyl methylase / 3-demethylubiquinone-9 3-methyltransferase: ubiG (JHX87_14435).
2-Polyprenyl-6-methoxyphenol <=> 2-Methoxy-6-all-trans-polyprenyl-1,4-benzoquinol. 2-Polyprenyl-6-methoxyphenol + Oxygen <=> 2-Methoxy-6-all-trans-polyprenyl-1,4-benzoquinol + H2O (R12658, EC 1.14.13.-). Catalysed by 2-octaprenyl-6-methoxyphenol hydroxylase: JHX87_12395.
2-Methoxy-6-all-trans-polyprenyl-1,4-benzoquinol <=> 5-Methoxy-2-methyl-3-(all-trans-polyprenyl)benzene-1,4-diol. S-Adenosyl-L-methionine + 2-Methoxy-6-all-trans-polyprenyl-1,4-benzoquinol <=> S-Adenosyl-L-homocysteine + 5-Methoxy-2-methyl-3-(all-trans-polyprenyl)benzene-1,4-diol (R09737, EC 2.1.1.201). Catalysed by demethylmenaquinone methyltransferase / 2-methoxy-6-polyprenyl-1,4-benzoquinol methylase: ubiE.
3-Demethylubiquinol <=> Ubiquinol. S-Adenosyl-L-methionine + 3-Demethylubiquinol <=> S-Adenosyl-L-homocysteine + Ubiquinol (R12657, EC 2.1.1.64). Catalysed by 2-polyprenyl-6-hydroxyphenyl methylase / 3-demethylubiquinone-9 3-methyltransferase: ubiG.
D-Fructose 6-phosphate <=> D-Mannose 6-phosphate. D-Mannose 6-phosphate <=> D-Fructose 6-phosphate (R00772, EC 5.3.1.8). Catalysed by mannose-1-phosphate guanylyltransferase / mannose-6-phosphate isomerase: JHX87_03970.
D-Mannose 6-phosphate <=> D-Mannose 1-phosphate (R01818, EC 5.4.2.8). Catalysed by phosphomannomutase: JHX87_13050.
D-Mannose 1-phosphate <=> GDP-mannose. GTP + D-Mannose 1-phosphate <=> Diphosphate + GDP-mannose (R00885, EC 2.7.7.13). Catalysed by mannose-1-phosphate guanylyltransferase / mannose-6-phosphate isomerase: JHX87_03970.
4-(Cytidine 5'-diphospho)-2-C-methyl-D-erythritol <=> 2-Phospho-4-(cytidine 5'-diphospho)-2-C-methyl-D-erythritol. 4-(Cytidine 5'-diphospho)-2-C-methyl-D-erythritol + ATP <=> 2-Phospho-4-(cytidine 5'-diphospho)-2-C-methyl-D-erythritol + ADP (R05634, EC 2.7.1.148). Catalysed by 4-diphosphocytidyl-2-C-methyl-D-erythritol kinase: JHX87_14140.
2-C-Methyl-D-erythritol 2,4-cyclodiphosphate <=> 1-Hydroxy-2-methyl-2-butenyl 4-diphosphate. 2-C-Methyl-D-erythritol 2,4-cyclodiphosphate + 2 Reduced ferredoxin <=> 1-Hydroxy-2-methyl-2-butenyl 4-diphosphate + H2O + 2 Oxidized ferredoxin (R08689, EC 1.17.7.1). Catalysed by (E)-4-hydroxy-3-methylbut-2-enyl-diphosphate synthase: ispG (JHX87_17190).
2-C-Methyl-D-erythritol 2,4-cyclodiphosphate <=> 1-Hydroxy-2-methyl-2-butenyl 4-diphosphate. 1-Hydroxy-2-methyl-2-butenyl 4-diphosphate + H2O + Oxidized flavodoxin <=> 2-C-Methyl-D-erythritol 2,4-cyclodiphosphate + Reduced flavodoxin (R10859, EC 1.17.7.3). Catalysed by (E)-4-hydroxy-3-methylbut-2-enyl-diphosphate synthase: ispG.
1-Hydroxy-2-methyl-2-butenyl 4-diphosphate <=> Isopentenyl diphosphate. 1-Hydroxy-2-methyl-2-butenyl 4-diphosphate + 2 Reduced ferredoxin + 2 H+ <=> Isopentenyl diphosphate + 2 Oxidized ferredoxin + H2O (R05884, EC 1.17.7.4). Catalysed by 4-hydroxy-3-methylbut-2-en-1-yl diphosphate reductase: ispH (JHX87_14840).
Uroporphyrinogen III <=> Precorrin 2. 2 S-Adenosyl-L-methionine + Uroporphyrinogen III <=> 2 S-Adenosyl-L-homocysteine + Precorrin 2 (R03194, EC 2.1.1.107). Catalysed by uroporphyrin-III C-methyltransferase: cobA (JHX87_13665).
Indoleglycerol phosphate <=> Indole. Indoleglycerol phosphate <=> Indole + D-Glyceraldehyde 3-phosphate (R02340, EC 4.2.1.20). Catalysed by tryptophan synthase alpha chain: JHX87_02055; tryptophan synthase beta chain: trpB.
meso-2,6-Diaminoheptanedioate <=> L-Lysine. meso-2,6-Diaminoheptanedioate <=> L-Lysine + CO2 (R00451, EC 4.1.1.20). Catalysed by diaminopimelate decarboxylase: lysA (JHX87_14305).
L-Serine <=> O-Acetyl-L-serine. L-Serine + Acetyl-CoA <=> O-Acetyl-L-serine + CoA (R00586, EC 2.3.1.30). Catalysed by serine O-acetyltransferase: cysE (JHX87_01475), JHX87_02960.
3-Methyl-2-oxobutanoic acid <=> 2-Dehydropantoate. 5,10-Methylenetetrahydrofolate + 3-Methyl-2-oxobutanoic acid + H2O <=> Tetrahydrofolate + 2-Dehydropantoate (R01226, EC 2.1.2.11). Catalysed by 3-methyl-2-oxobutanoate hydroxymethyltransferase: panB (JHX87_06130).
Phenylpyruvate <=> L-Phenylalanine. L-Phenylalanine + 2-Oxoglutarate <=> Phenylpyruvate + L-Glutamate (R00694, EC 2.6.1.1). Catalysed by aspartate aminotransferase: JHX87_13495.
L-Arogenate <=> L-Tyrosine. L-Arogenate + NAD+ <=> L-Tyrosine + CO2 + NADH + H+ (R00732, EC 1.3.1.43). Catalysed by cyclohexadieny/prephenate dehydrogenase: JHX87_17565.
L-Glutamate + L-Cysteine => gamma-L-Glutamyl-L-cysteine. ATP + L-Glutamate + L-Cysteine <=> ADP + Orthophosphate + gamma-L-Glutamyl-L-cysteine (R00894, EC 6.3.2.2). Catalysed by glutamate---cysteine ligase: JHX87_10680.
trans,trans-Farnesyl diphosphate <=> di-trans,poly-cis-Undecaprenyl diphosphate. trans,trans-Farnesyl diphosphate + 8 Isopentenyl diphosphate <=> di-trans,poly-cis-Undecaprenyl diphosphate + 8 Diphosphate (R06447, EC 2.5.1.31). Catalysed by undecaprenyl diphosphate synthase: uppS (JHX87_16765).
Acyl-carrier protein + Malonyl-CoA <=> Malonyl-[acyl-carrier protein]. Malonyl-CoA + Acyl-carrier protein <=> CoA + Malonyl-[acyl-carrier protein] (R01626, EC 2.3.1.39). Catalysed by [acyl-carrier-protein] S-malonyltransferase: fabD (JHX87_09875).
Acetyl-CoA <=> Malonyl-CoA. ATP + Acetyl-CoA + HCO3- <=> ADP + Orthophosphate + Malonyl-CoA (R00742, EC 6.4.1.2). Catalysed by acetyl-CoA carboxylase, biotin carboxylase subunit: accC (JHX87_03725), JHX87_06820; acetyl-CoA carboxylase carboxyl transferase subunit alpha: JHX87_14345; acetyl-CoA carboxylase carboxyl transferase subunit beta: JHX87_16485; acetyl-CoA carboxylase biotin carboxyl carrier protein: accB (JHX87_03720), JHX87_06825; acetyl-CoA/propionyl-CoA/long-chain acyl-CoA carboxylase, biotin carboxylase, biotin carboxyl carrier protein: JHX87_09650.
Acetaldehyde <=> Acetate. Acetaldehyde + NAD+ + H2O <=> Acetate + NADH + H+ (R00710, EC 1.2.1.3). Catalysed by aldehyde dehydrogenase (NAD+): JHX87_02985, JHX87_13230, JHX87_15040.
Acetate <=> Acetyl-CoA. ATP + Acetate + CoA <=> AMP + Diphosphate + Acetyl-CoA (R00235, EC 6.2.1.1). Catalysed by acetyl-CoA synthetase: acs (JHX87_01845).
Acetaldehyde <=> Acetate. Acetaldehyde + NADP+ + H2O <=> Acetate + NADPH + H+ (R00711, EC 1.2.1.-). Catalysed by aldehyde dehydrogenase: JHX87_12580.
Malonyl-CoA <=> Dodecanoyl-[acyl-carrier protein]. Malonyl-CoA + Acetyl-CoA <=> Dodecanoyl-[acyl-carrier protein] (R11671). Catalysed by [acyl-carrier-protein] S-malonyltransferase: fabD.

The pathway described above: Biosynthesis of secondary metabolites - Paracoccus fistulariae
KEGG pathway pfis01110
Class: Pathway map
